A KEGG organism pathway
Organism: Kribbella sp. CA-293567 (Prokaryotes > Bacteria > Actinomycetota > Kribbella)
The steps and any description are KEGG's general ones. This genome's genes are matched to them by orthology.
Only part of this genome's gene assignments is listed here.

[Reaction sequence 1 (genes listed for only part of it)]
Step 1: UDP <=> dUDP. Reaction R02018.
Step 2: dUDP <=> dUTP. ATP + dUDP <=> ADP + dUTP (R02331, EC 2.7.4.6). Catalysed by nucleoside-diphosphate kinase: ndk (OX958_25205).
Step 3: dUTP => dUMP. dUTP + H2O <=> dUMP + Diphosphate (R02100, EC 3.6.1.23). Catalysed by dUTP diphosphatase: dut (OX958_19960).
Step 4: dUMP => dTMP. Reaction R02101 or R06613.
Step 5: dTMP => dTDP. ATP + dTMP <=> ADP + dTDP (R02094, EC 2.7.4.9). Catalysed by dTMP kinase: tmk (OX958_33645).
Step 6: dTDP <=> dTTP. ATP + dTDP <=> ADP + dTTP (R02093, EC 2.7.4.6). Catalysed by nucleoside-diphosphate kinase: ndk.

[Reaction sequence 2 (genes listed for only part of it)]
Step 1: IMP => N6-(1,2-Dicarboxyethyl)-AMP. Reaction R01135.
Step 2: N6-(1,2-Dicarboxyethyl)-AMP => AMP. N6-(1,2-Dicarboxyethyl)-AMP <=> Fumarate + AMP (R01083, EC 4.3.2.2). Catalysed by adenylosuccinate lyase: purB (OX958_03715), purB (OX958_31375).
Step 3: AMP <=> ADP. Reaction R00127 or R00333.
Step 4: ADP <=> ATP. ATP + NDP <=> ADP + Nucleoside triphosphate (R00331, EC 2.7.4.6). Catalysed by nucleoside-diphosphate kinase: ndk.

[Reaction sequence 3 (genes listed for only part of it)]
Step 1: IMP => Xanthosine 5'-phosphate. Reaction R01130.
Step 2: Xanthosine 5'-phosphate => GMP. ATP + Xanthosine 5'-phosphate + Ammonia <=> AMP + Diphosphate + GMP (R01230, EC 6.3.5.2). Catalysed by GMP synthase (glutamine-hydrolysing): guaA (OX958_06860). Alternatively: ATP + Xanthosine 5'-phosphate + L-Glutamine + H2O <=> AMP + Diphosphate + GMP + L-Glutamate (R01231, EC 6.3.5.2). Catalysed by GMP synthase (glutamine-hydrolysing): guaA.
Step 3: GMP <=> GDP. ATP + GMP <=> ADP + GDP (R00332, EC 2.7.4.8). Catalysed by guanylate kinase: gmk (OX958_14965).
Step 4: GDP <=> GTP. ATP + GDP <=> ADP + GTP (R00330, EC 2.7.4.6). Catalysed by nucleoside-diphosphate kinase: ndk.

[Reaction sequence 4 (genes listed for only part of it)]
Step 1: ADP => dADP. Reaction R02017.
Step 2: dADP <=> dATP. ATP + dADP <=> ADP + dATP (R01137, EC 2.7.4.6). Catalysed by nucleoside-diphosphate kinase: ndk.
Step 3: New starting compound: GDP => dGDP. Reaction R02019.
Step 4: dGDP <=> dGTP. ATP + dGDP <=> ADP + dGTP (R01857, EC 2.7.4.6). Catalysed by nucleoside-diphosphate kinase: ndk.
Step 5: New starting compound: CDP => dCDP. Reaction R02024.
Step 6: dCDP <=> dCTP. ATP + dCDP <=> ADP + dCTP (R02326, EC 2.7.4.6). Catalysed by nucleoside-diphosphate kinase: ndk.
Step 7: New starting compound: UDP <=> dUDP. Reaction R02018.
Step 8: dUDP <=> dUTP. Reaction R02331 (ndk), as in step 2 of reaction sequence 1.

[Reaction sequence 5 (genes listed for only part of it)]
Step 1: AMP => IMP. Reaction R00181.
Step 2: IMP => Inosine. IMP + H2O <=> Inosine + Orthophosphate (R01126, EC 3.1.3.5). Catalysed by 5'/3'-nucleotidase: OX958_20425.
Step 3: From the substrate of step 1: AMP => Adenosine. AMP + H2O <=> Adenosine + Orthophosphate (R00183, EC 3.1.3.5). Catalysed by 5'/3'-nucleotidase: OX958_20425.
Step 4: Adenosine => Inosine. Adenosine + H2O <=> Inosine + Ammonia (R01560, EC 3.5.4.4). Catalysed by purine-nucleoside/S-methyl-5'-thioadenosine phosphorylase / adenosine deaminase: pgeF (OX958_21630).
Step 5: Inosine <=> Hypoxanthine. Inosine + Orthophosphate <=> Hypoxanthine + alpha-D-Ribose 1-phosphate (R01863, EC 2.4.2.1). Catalysed by purine-nucleoside phosphorylase: deoD (OX958_09795); purine-nucleoside/S-methyl-5'-thioadenosine phosphorylase / adenosine deaminase: pgeF.
Step 6: Hypoxanthine => Xanthine. Reaction R01768 or R01769.
Step 7: Xanthine => Urate. Reaction R02103 or R02107.

[Reaction sequence 6 (genes listed for only part of it)]
Step 1: UMP <=> UDP. ATP + UMP <=> ADP + UDP (R00158, EC 2.7.4.22). Catalysed by uridylate kinase: pyrH (OX958_13140), pyrH (OX958_18340).
Step 2: UDP <=> UTP. ATP + UDP <=> ADP + UTP (R00156, EC 2.7.4.6). Catalysed by nucleoside-diphosphate kinase: ndk.
Step 3: UTP => CTP. Reaction R00571 or R00573.
Step 4: CTP <=> CDP. ATP + CDP <=> ADP + CTP (R00570, EC 2.7.4.6). Catalysed by nucleoside-diphosphate kinase: ndk.

[Reaction sequence 7 (genes listed for only part of it)]
Step 1: GMP => Guanosine. GMP + H2O <=> Guanosine + Orthophosphate (R01227, EC 3.1.3.5). Catalysed by 5'/3'-nucleotidase: OX958_20425.
Step 2: Guanosine <=> Guanine. Guanosine + Orthophosphate <=> Guanine + alpha-D-Ribose 1-phosphate (R02147, EC 2.4.2.1). Catalysed by purine-nucleoside phosphorylase: deoD; purine-nucleoside/S-methyl-5'-thioadenosine phosphorylase / adenosine deaminase: pgeF.
Step 3: Guanine => Xanthine. Reaction R01676.
Step 4: Xanthine => Urate. Reaction R02103 or R02107.

[Further reactions]
  Adenine <=> AMP. AMP + Diphosphate <=> Adenine + 5-Phospho-alpha-D-ribose 1-diphosphate (R00190, EC 2.4.2.7). Catalysed by adenine phosphoribosyltransferase: OX958_14660.
  Hypoxanthine => IMP. IMP + Diphosphate <=> Hypoxanthine + 5-Phospho-alpha-D-ribose 1-diphosphate (R01132, EC 2.4.2.8). Catalysed by hypoxanthine phosphoribosyltransferase: hpt (OX958_04655).
  GMP => IMP. IMP + Ammonia + NADP+ <=> GMP + NADPH + H+ (R01134, EC 1.7.1.7). Catalysed by GMP reductase: OX958_24905.
  dGMP => Deoxyguanosine. dGMP + H2O <=> Deoxyguanosine + Orthophosphate (R01968, EC 3.1.3.5). Catalysed by 5'/3'-nucleotidase: OX958_20425.
  Deoxyguanosine <=> Guanine. Deoxyguanosine + Orthophosphate <=> Guanine + 2-Deoxy-D-ribose 1-phosphate (R01969, EC 2.4.2.1). Catalysed by purine-nucleoside phosphorylase: deoD.
  Guanine => GMP. GMP + Diphosphate <=> Guanine + 5-Phospho-alpha-D-ribose 1-diphosphate (R01229, EC 2.4.2.8). Catalysed by hypoxanthine phosphoribosyltransferase: hpt.
  dGMP <=> dGDP. ATP + dGMP <=> ADP + dGDP (R02090, EC 2.7.4.8). Catalysed by guanylate kinase: gmk.
  Uracil => UMP. UMP + Diphosphate <=> Uracil + 5-Phospho-alpha-D-ribose 1-diphosphate (R00966, EC 2.4.2.9). Catalysed by uracil phosphoribosyltransferase: upp (OX958_34865); pyrimidine operon attenuation protein / uracil phosphoribosyltransferase: pyrR (OX958_14910).
  UMP => Uridine. UMP + H2O <=> Uridine + Orthophosphate (R00963, EC 3.1.3.5). Catalysed by 5'/3'-nucleotidase: OX958_20425.
  Uridine => UMP. ATP + Uridine <=> ADP + UMP (R00964, EC 2.7.1.48). Catalysed by uridine kinase: OX958_29730.
  Uridine => UMP. GTP + Uridine <=> GDP + UMP (R00968, EC 2.7.1.48). Catalysed by uridine kinase: OX958_29730.
  CMP => Cytidine. CMP + H2O <=> Cytidine + Orthophosphate (R00511, EC 3.1.3.5). Catalysed by 5'/3'-nucleotidase: OX958_20425.
  Cytidine => CMP. ATP + Cytidine <=> ADP + CMP (R00513, EC 2.7.1.48). Catalysed by uridine kinase: OX958_29730.
  CMP <=> CDP. ATP + CMP <=> ADP + CDP (R00512, EC 2.7.4.25). Catalysed by CMP/dCMP kinase: cmk (OX958_17350).
  Cytidine => CMP. GTP + Cytidine <=> GDP + CMP (R00517, EC 2.7.1.48). Catalysed by uridine kinase: OX958_29730.
  dUMP => dUDP. ATP + dUMP <=> ADP + dUDP (R02098, EC 2.7.4.9). Catalysed by dTMP kinase: tmk.
  dUMP => Deoxyuridine. dUMP + H2O <=> Deoxyuridine + Orthophosphate (R02102, EC 3.1.3.5). Catalysed by 5'/3'-nucleotidase: OX958_20425.
  dCMP => Deoxycytidine. dCMP + H2O <=> Deoxycytidine + Orthophosphate (R01664, EC 3.1.3.5). Catalysed by 5'/3'-nucleotidase: OX958_20425.
  dCMP <=> dCDP. ATP + dCMP <=> ADP + dCDP (R01665, EC 2.7.4.25). Catalysed by CMP/dCMP kinase: cmk.
  dCTP => dUTP. dCTP + H2O <=> dUTP + Ammonia (R02325, EC 3.5.4.13). Catalysed by dCTP deaminase: dcd (OX958_02980).
  dTMP => Thymidine. dTMP + H2O <=> Thymidine + Orthophosphate (R01569, EC 3.1.3.5). Catalysed by 5'/3'-nucleotidase: OX958_20425.
  Thymidine <=> Thymine. Thymidine + Orthophosphate <=> Thymine + 2-Deoxy-D-ribose 1-phosphate (R01570, EC 2.4.2.4). Catalysed by thymidine phosphorylase: OX958_29750.
  Adenosine <=> AMP. ATP + Adenosine <=> ADP + AMP (R00185, EC 2.7.1.20). Catalysed by adenosine kinase: OX958_22715.
  Adenosine <=> Adenine. Adenosine + Orthophosphate <=> Adenine + alpha-D-Ribose 1-phosphate (R01561, EC 2.4.2.1). Catalysed by purine-nucleoside phosphorylase: deoD; purine-nucleoside/S-methyl-5'-thioadenosine phosphorylase / adenosine deaminase: pgeF.
  Xanthine => Xanthosine 5'-phosphate. Xanthosine 5'-phosphate + Diphosphate <=> Xanthine + 5-Phospho-alpha-D-ribose 1-diphosphate (R02142, EC 2.4.2.8). Catalysed by hypoxanthine phosphoribosyltransferase: hpt.
  Xanthosine 5'-phosphate => Xanthosine. Xanthosine 5'-phosphate + H2O <=> Xanthosine + Orthophosphate (R02719, EC 3.1.3.5). Catalysed by 5'/3'-nucleotidase: OX958_20425.
  Xanthosine <=> Xanthine. Xanthosine + Orthophosphate <=> Xanthine + alpha-D-Ribose 1-phosphate (R02297, EC 2.4.2.1). Catalysed by purine-nucleoside phosphorylase: deoD.
  XTP => Xanthosine 5'-phosphate. XTP + H2O <=> Xanthosine 5'-phosphate + Diphosphate (R02720, EC 3.6.1.66). Catalysed by XTP/dITP diphosphohydrolase: rdgB (OX958_27130).
  dIDP <=> dITP. ATP + dIDP <=> ADP + dITP (R03530, EC 2.7.4.6). Catalysed by nucleoside-diphosphate kinase: ndk.
  dITP => 2'-Deoxyinosine 5'-phosphate. dITP + H2O <=> 2'-Deoxyinosine 5'-phosphate + Diphosphate (R03531, EC 3.6.1.66). Catalysed by XTP/dITP diphosphohydrolase: rdgB.
  2'-Deoxyinosine 5'-phosphate => Deoxyinosine. 2'-Deoxyinosine 5'-phosphate + H2O <=> Deoxyinosine + Orthophosphate (R12958, EC 3.1.3.5). Catalysed by 5'/3'-nucleotidase: OX958_20425.
  Deoxyinosine <=> Hypoxanthine. Deoxyinosine + Orthophosphate <=> Hypoxanthine + 2-Deoxy-D-ribose 1-phosphate (R02748, EC 2.4.2.1). Catalysed by purine-nucleoside phosphorylase: deoD.
  IDP <=> ITP. ATP + IDP <=> ADP + ITP (R00722, EC 2.7.4.6). Catalysed by nucleoside-diphosphate kinase: ndk.
  dAMP => Deoxyadenosine. dAMP + H2O <=> Deoxyadenosine + Orthophosphate (R02088, EC 3.1.3.5). Catalysed by 5'/3'-nucleotidase: OX958_20425.
  Deoxyadenosine <=> Adenine. Deoxyadenosine + Orthophosphate <=> Adenine + 2-Deoxy-D-ribose 1-phosphate (R02557, EC 2.4.2.1). Catalysed by purine-nucleoside phosphorylase: deoD.

Name of this pathway: Nucleotide metabolism - Kribbella sp. CA-293567
KEGG pathway kri01232
Class: Pathway map

[Modules complete in this genome]
  Adenine ribonucleotide biosynthesis, IMP => ADP,ATP (M00049)
  Pyrimidine deoxyribonucleotide biosynthesis, UDP => dTTP (M00938)
